Pathway: Nucleotide metabolism - Enterobacter sp. AN-K1
KEGG pathway enk01232
Organism: Enterobacter sp. AN-K1 (Prokaryotes > Bacteria > Enterobacteria > Enterobacter)
Projected from a reference pathway through KEGG orthologs, so not all of it need apply to this organism.
Class: Pathway map

Deoxyribonucleotide biosynthesis, ADP/GDP/CDP/UDP => dATP/dGTP/dCTP/dUTP (module M00053, complete in this genome)
1) ADP => dADP. dADP + Thioredoxin disulfide + H2O <=> Thioredoxin + ADP (R02017, EC 1.17.4.1). Catalysed by ribonucleoside-diphosphate reductase alpha chain: nrdA (LOC22_03295), nrdE (LOC22_05605); ribonucleoside-diphosphate reductase beta chain: nrdB (LOC22_03300), nrdF (LOC22_05610).
2) dADP <=> dATP. ATP + dADP <=> ADP + dATP (R01137, EC 2.7.4.6). Catalysed by nucleoside-diphosphate kinase: ndk (LOC22_04350).
3) New starting compound: GDP => dGDP. dGDP + Thioredoxin disulfide + H2O <=> GDP + Thioredoxin (R02019, EC 1.17.4.1). Catalysed by ribonucleoside-diphosphate reductase alpha chain: nrdA, nrdE; ribonucleoside-diphosphate reductase beta chain: nrdB, nrdF.
4) dGDP <=> dGTP. ATP + dGDP <=> ADP + dGTP (R01857, EC 2.7.4.6). Catalysed by nucleoside-diphosphate kinase: ndk.
5) New starting compound: CDP => dCDP. dCDP + Thioredoxin disulfide + H2O <=> Thioredoxin + CDP (R02024, EC 1.17.4.1). Catalysed by ribonucleoside-diphosphate reductase alpha chain: nrdA, nrdE; ribonucleoside-diphosphate reductase beta chain: nrdB, nrdF.
6) dCDP <=> dCTP. ATP + dCDP <=> ADP + dCTP (R02326, EC 2.7.4.6). Catalysed by nucleoside-diphosphate kinase: ndk.
7) New starting compound: UDP <=> dUDP. dUDP + Thioredoxin disulfide + H2O <=> Thioredoxin + UDP (R02018, EC 1.17.4.1). Catalysed by ribonucleoside-diphosphate reductase alpha chain: nrdA, nrdE; ribonucleoside-diphosphate reductase beta chain: nrdB, nrdF.
8) dUDP <=> dUTP. ATP + dUDP <=> ADP + dUTP (R02331, EC 2.7.4.6). Catalysed by nucleoside-diphosphate kinase: ndk.

Pyrimidine deoxyribonucleotide biosynthesis, UDP => dTTP (module M00938, complete in this genome)
1) UDP <=> dUDP. Reaction R02018 (nrdA, nrdE, nrdB, nrdF), as in step 7 of module M00053.
2) dUDP <=> dUTP. Reaction R02331 (ndk), as in step 8 of module M00053.
3) dUTP => dUMP. dUTP + H2O <=> dUMP + Diphosphate (R02100, EC 3.6.1.23). Catalysed by dUTP diphosphatase: dut (LOC22_11460).
4) dUMP => dTMP. dUMP + 5,10-Methylenetetrahydrofolate <=> Dihydrofolate + dTMP (R02101, EC 2.1.1.45). Catalysed by thymidylate synthase: thyA (LOC22_06285).
5) dTMP => dTDP. ATP + dTMP <=> ADP + dTDP (R02094, EC 2.7.4.9). Catalysed by dTMP kinase: tmk (LOC22_19005).
6) dTDP <=> dTTP. ATP + dTDP <=> ADP + dTTP (R02093, EC 2.7.4.6). Catalysed by nucleoside-diphosphate kinase: ndk.

Guanine ribonucleotide biosynthesis, IMP => GDP,GTP (module M00050, complete in this genome)
1) IMP => Xanthosine 5'-phosphate. IMP + NAD+ + H2O <=> Xanthosine 5'-phosphate + NADH + H+ (R01130, EC 1.1.1.205). Catalysed by IMP dehydrogenase: guaB (LOC22_04280).
2) Xanthosine 5'-phosphate => GMP. ATP + Xanthosine 5'-phosphate + Ammonia <=> AMP + Diphosphate + GMP (R01230, EC 6.3.5.2). Catalysed by GMP synthase (glutamine-hydrolysing): guaA (LOC22_04275). Alternatively: ATP + Xanthosine 5'-phosphate + L-Glutamine + H2O <=> AMP + Diphosphate + GMP + L-Glutamate (R01231, EC 6.3.5.2). Catalysed by GMP synthase (glutamine-hydrolysing): guaA.
3) GMP <=> GDP. ATP + GMP <=> ADP + GDP (R00332, EC 2.7.4.8). Catalysed by guanylate kinase: gmk (LOC22_11390).
4) GDP <=> GTP. ATP + GDP <=> ADP + GTP (R00330, EC 2.7.4.6). Catalysed by nucleoside-diphosphate kinase: ndk.

Pyrimidine ribonucleotide biosynthesis, UMP => UDP/UTP,CDP/CTP (module M00052, complete in this genome)
1) UMP <=> UDP. ATP + UMP <=> ADP + UDP (R00158, EC 2.7.4.22). Catalysed by uridylate kinase: pyrH (LOC22_14890).
2) UDP <=> UTP. ATP + UDP <=> ADP + UTP (R00156, EC 2.7.4.6). Catalysed by nucleoside-diphosphate kinase: ndk.
3) UTP => CTP. ATP + UTP + Ammonia <=> ADP + Orthophosphate + CTP (R00571, EC 6.3.4.2). Catalysed by CTP synthase: pyrG (LOC22_06090). Alternatively: ATP + UTP + L-Glutamine + H2O <=> ADP + Orthophosphate + CTP + L-Glutamate (R00573, EC 6.3.4.2). Catalysed by CTP synthase: pyrG.
4) CTP <=> CDP. ATP + CDP <=> ADP + CTP (R00570, EC 2.7.4.6). Catalysed by nucleoside-diphosphate kinase: ndk.

Adenine ribonucleotide biosynthesis, IMP => ADP,ATP (module M00049, complete in this genome)
1) IMP => N6-(1,2-Dicarboxyethyl)-AMP. GTP + IMP + L-Aspartate <=> GDP + Orthophosphate + N6-(1,2-Dicarboxyethyl)-AMP (R01135, EC 6.3.4.4). Catalysed by adenylosuccinate synthase: LOC22_12945.
2) N6-(1,2-Dicarboxyethyl)-AMP => AMP. N6-(1,2-Dicarboxyethyl)-AMP <=> Fumarate + AMP (R01083, EC 4.3.2.2). Catalysed by adenylosuccinate lyase: purB (LOC22_19170).
3) AMP <=> ADP. ATP + AMP <=> 2 ADP (R00127, EC 2.7.4.3). Catalysed by adenylate kinase: adk (LOC22_16045).
4) ADP <=> ATP. ATP + NDP <=> ADP + Nucleoside triphosphate (R00331, EC 2.7.4.6). Catalysed by nucleoside-diphosphate kinase: ndk.

Adenine ribonucleotide degradation, AMP => Urate (module M00958, partly present)
1) AMP => IMP. Reaction R00181. No gene is listed for this step.
2) IMP => Inosine. IMP + H2O <=> Inosine + Orthophosphate (R01126, EC 3.1.3.5, 3.1.3.-). Catalysed by 5'-nucleotidase: nagD (LOC22_16960); 5'/3'-nucleotidase: surE (LOC22_05975); 5'-nucleotidase / UDP-sugar diphosphatase: ushA (LOC22_16070); GMP/IMP 5'-nucleotidase: yrfG (LOC22_09000).
3) From the substrate of step 1: AMP => Adenosine. AMP + H2O <=> Adenosine + Orthophosphate (R00183, EC 3.1.3.5). Catalysed by 5'-nucleotidase: nagD; 5'/3'-nucleotidase: surE; 5'-nucleotidase / UDP-sugar diphosphatase: ushA.
4) Adenosine => Inosine. Adenosine + H2O <=> Inosine + Ammonia (R01560, EC 3.5.4.4). Catalysed by adenosine deaminase: add (LOC22_20140); purine-nucleoside/S-methyl-5'-thioadenosine phosphorylase / adenosine deaminase: pgeF (LOC22_05050).
5) Inosine <=> Hypoxanthine. Inosine + Orthophosphate <=> Hypoxanthine + alpha-D-Ribose 1-phosphate (R01863, EC 2.4.2.1). Catalysed by purine-nucleoside phosphorylase: deoD (LOC22_13990); purine-nucleoside/S-methyl-5'-thioadenosine phosphorylase / adenosine deaminase: pgeF; purine/pyrimidine-nucleoside phosphorylase: ppnP (LOC22_15505).
6) Hypoxanthine => Xanthine. Reaction R01768 or R01769. No gene is listed for this step.
7) Xanthine => Urate. Reaction R02103 or R02107. No gene is listed for this step.

Guanine ribonucleotide degradation, GMP => Urate (module M00959, partly present)
1) GMP => Guanosine. GMP + H2O <=> Guanosine + Orthophosphate (R01227, EC 3.1.3.5, 3.1.3.-). Catalysed by 5'-nucleotidase: nagD; 5'/3'-nucleotidase: surE; 5'-nucleotidase / UDP-sugar diphosphatase: ushA; GMP/IMP 5'-nucleotidase: yrfG.
2) Guanosine <=> Guanine. Guanosine + Orthophosphate <=> Guanine + alpha-D-Ribose 1-phosphate (R02147, EC 2.4.2.1). Catalysed by purine-nucleoside phosphorylase: deoD; purine-nucleoside/S-methyl-5'-thioadenosine phosphorylase / adenosine deaminase: pgeF; purine/pyrimidine-nucleoside phosphorylase: ppnP.
3) Guanine => Xanthine. Reaction R01676. No gene is listed for this step.
4) Xanthine => Urate. Reaction R02103 or R02107. No gene is listed for this step.

Further reactions
- AMP => Adenine. AMP + H2O <=> Adenine + D-Ribose 5-phosphate (R00182, EC 3.2.2.4). Catalysed by AMP nucleosidase: LOC22_02370; pyrimidine/purine-5'-nucleotide nucleosidase: ppnN (LOC22_06160).
- Adenine <=> AMP. AMP + Diphosphate <=> Adenine + 5-Phospho-alpha-D-ribose 1-diphosphate (R00190, EC 2.4.2.7). Catalysed by adenine phosphoribosyltransferase: apt (LOC22_16020).
- Hypoxanthine => IMP. IMP + Diphosphate <=> Hypoxanthine + 5-Phospho-alpha-D-ribose 1-diphosphate (R01132, EC 2.4.2.8). Catalysed by hypoxanthine phosphoribosyltransferase: hpt (LOC22_14655).
- GMP => IMP. IMP + Ammonia + NADP+ <=> GMP + NADPH + H+ (R01134, EC 1.7.1.7). Catalysed by GMP reductase: LOC22_14540.
- dGTP => Deoxyguanosine. dGTP + H2O <=> Deoxyguanosine + Triphosphate (R01856, EC 3.1.5.1). Catalysed by dGTPase: dgt (LOC22_14845).
- dGMP => Deoxyguanosine. dGMP + H2O <=> Deoxyguanosine + Orthophosphate (R01968, EC 3.1.3.5, 3.1.3.89). Catalysed by 5'-nucleotidase: nagD; 5'/3'-nucleotidase: surE; 5'-deoxynucleotidase: yfbR (LOC22_03495); 5'-nucleotidase / UDP-sugar diphosphatase: ushA.
- Deoxyguanosine <=> Guanine. Deoxyguanosine + Orthophosphate <=> Guanine + 2-Deoxy-D-ribose 1-phosphate (R01969, EC 2.4.2.1). Catalysed by purine-nucleoside phosphorylase: deoD.
- Guanine => GMP. GMP + Diphosphate <=> Guanine + 5-Phospho-alpha-D-ribose 1-diphosphate (R01229, EC 2.4.2.22, 2.4.2.8). Catalysed by hypoxanthine phosphoribosyltransferase: hpt; xanthine phosphoribosyltransferase: gpt (LOC22_15230).
- dGMP <=> dGDP. ATP + dGMP <=> ADP + dGDP (R02090, EC 2.7.4.8). Catalysed by guanylate kinase: gmk.
- CMP => Cytosine. CMP + H2O <=> Cytosine + D-Ribose 5-phosphate (R00510, EC 3.2.2.10). Catalysed by pyrimidine/purine-5'-nucleotide nucleosidase: ppnN.
- Cytosine => Uracil. Cytosine + H2O <=> Uracil + Ammonia (R00974, EC 3.5.4.1). Catalysed by cytosine/creatinine deaminase: LOC22_08225.
- Uracil => UMP. UMP + Diphosphate <=> Uracil + 5-Phospho-alpha-D-ribose 1-diphosphate (R00966, EC 2.4.2.9). Catalysed by uracil phosphoribosyltransferase: upp (LOC22_04190).
- UMP => Uridine. UMP + H2O <=> Uridine + Orthophosphate (R00963, EC 3.1.3.5, 3.1.3.-). Catalysed by 5'-nucleotidase: nagD; 5'/3'-nucleotidase: surE; pyrimidine 5'-nucleotidase: yjjG (LOC22_13935); 5'-nucleotidase / UDP-sugar diphosphatase: ushA.
- Uridine => UMP. ATP + Uridine <=> ADP + UMP (R00964, EC 2.7.1.48). Catalysed by uridine kinase: udk (LOC22_02685).
- UMP => Uracil. UMP + H2O <=> Uracil + D-Ribose 5-phosphate (R12955, EC 3.2.2.10). Catalysed by pyrimidine/purine-5'-nucleotide nucleosidase: ppnN.
- Uridine => UMP. GTP + Uridine <=> GDP + UMP (R00968, EC 2.7.1.48). Catalysed by uridine kinase: udk.
- Uridine => Uracil. Uridine + H2O <=> Uracil + D-Ribose (R01080, EC 3.2.2.3, 3.2.2.8). Catalysed by pyrimidine-specific ribonucleoside hydrolase: rihA (LOC22_16865).
- Uridine <=> Uracil. Uridine + Orthophosphate <=> Uracil + alpha-D-Ribose 1-phosphate (R01876, EC 2.4.2.2, 2.4.2.3). Catalysed by uridine phosphorylase: udp (LOC22_11860); purine/pyrimidine-nucleoside phosphorylase: ppnP.
- CMP => Cytidine. CMP + H2O <=> Cytidine + Orthophosphate (R00511, EC 3.1.3.5, 3.1.3.-). Catalysed by 5'-nucleotidase: nagD; 5'/3'-nucleotidase: surE; pyrimidine 5'-nucleotidase: yjjG; 5'-nucleotidase / UDP-sugar diphosphatase: ushA.
- Cytidine => CMP. ATP + Cytidine <=> ADP + CMP (R00513, EC 2.7.1.48). Catalysed by uridine kinase: udk.
- CMP <=> CDP. ATP + CMP <=> ADP + CDP (R00512, EC 2.7.4.25). Catalysed by CMP/dCMP kinase: cmk (LOC22_18215).
- Cytidine => CMP. GTP + Cytidine <=> GDP + CMP (R00517, EC 2.7.1.48). Catalysed by uridine kinase: udk.
- Cytidine => Uridine. Cytidine + H2O <=> Uridine + Ammonia (R01878, EC 3.5.4.5). Catalysed by cytidine deaminase: cdd (LOC22_03020).
- Cytidine => Cytosine. Cytidine + H2O <=> Cytosine + D-Ribose (R02137, EC 3.2.2.8). Catalysed by pyrimidine-specific ribonucleoside hydrolase: rihA.
- Cytidine <=> Cytosine. Cytidine + Orthophosphate <=> Cytosine + alpha-D-Ribose 1-phosphate (R02296, EC 2.4.2.2). Catalysed by purine/pyrimidine-nucleoside phosphorylase: ppnP.
- dCTP => dCMP. dCTP + H2O <=> dCMP + Diphosphate (R01668, EC 3.6.1.65). Catalysed by (d)CTP diphosphatase: LOC22_19365.
- dUMP => dUDP. ATP + dUMP <=> ADP + dUDP (R02098, EC 2.7.4.9). Catalysed by dTMP kinase: tmk.
- dUMP => Deoxyuridine. dUMP + H2O <=> Deoxyuridine + Orthophosphate (R02102, EC 3.1.3.5, 3.1.3.89, 3.1.3.-). Catalysed by 5'-nucleotidase: nagD; 5'/3'-nucleotidase: surE; 5'-deoxynucleotidase: yfbR; pyrimidine 5'-nucleotidase: yjjG; 5'-nucleotidase / UDP-sugar diphosphatase: ushA.
- Deoxyuridine => dUMP. ATP + Deoxyuridine <=> ADP + dUMP (R02099, EC 2.7.1.21). Catalysed by thymidine kinase: tdk (LOC22_00555).
- dCMP => Deoxycytidine. dCMP + H2O <=> Deoxycytidine + Orthophosphate (R01664, EC 3.1.3.5, 3.1.3.89, 3.1.3.-). Catalysed by 5'-nucleotidase: nagD; 5'/3'-nucleotidase: surE; 5'-deoxynucleotidase: yfbR; pyrimidine 5'-nucleotidase: yjjG; 5'-nucleotidase / UDP-sugar diphosphatase: ushA.
- dCMP <=> dCDP. ATP + dCMP <=> ADP + dCDP (R01665, EC 2.7.4.25). Catalysed by CMP/dCMP kinase: cmk.
- Deoxycytidine => Deoxyuridine. Deoxycytidine + H2O <=> Deoxyuridine + Ammonia (R02485, EC 3.5.4.5). Catalysed by cytidine deaminase: cdd.
- dCTP => dUTP. dCTP + H2O <=> dUTP + Ammonia (R02325, EC 3.5.4.13). Catalysed by dCTP deaminase: dcd (LOC22_02680).
- dTMP => Thymidine. dTMP + H2O <=> Thymidine + Orthophosphate (R01569, EC 3.1.3.5, 3.1.3.89, 3.1.3.-). Catalysed by 5'-nucleotidase: nagD; 5'/3'-nucleotidase: surE; 5'-deoxynucleotidase: yfbR; pyrimidine 5'-nucleotidase: yjjG; 5'-nucleotidase / UDP-sugar diphosphatase: ushA.
- Thymidine => dTMP. ATP + Thymidine <=> ADP + dTMP (R01567, EC 2.7.1.21). Catalysed by thymidine kinase: tdk.
- dTMP => Thymine. dTMP + H2O <=> Thymine + 2-Deoxy-D-ribose 1-phosphate (R12956, EC 3.2.2.10). Catalysed by pyrimidine/purine-5'-nucleotide nucleosidase: ppnN.
- Thymidine <=> Thymine. Thymidine + Orthophosphate <=> Thymine + 2-Deoxy-D-ribose 1-phosphate (R01570, EC 2.4.2.2, 2.4.2.4). Catalysed by thymidine phosphorylase: deoA (LOC22_13980); purine/pyrimidine-nucleoside phosphorylase: ppnP.
- dTTP => dTMP. dTTP + H2O <=> dTMP + Diphosphate (R11323, EC 3.6.1.9). Catalysed by nucleoside triphosphate diphosphatase: mazG (LOC22_06095).
- Inosine <=> IMP. ATP + Inosine <=> ADP + IMP (R01131, EC 2.7.1.73). Catalysed by inosine kinase: LOC22_16055.
- Adenosine <=> Adenine. Adenosine + Orthophosphate <=> Adenine + alpha-D-Ribose 1-phosphate (R01561, EC 2.4.2.1). Catalysed by purine-nucleoside phosphorylase: deoD; purine-nucleoside/S-methyl-5'-thioadenosine phosphorylase / adenosine deaminase: pgeF; purine/pyrimidine-nucleoside phosphorylase: ppnP.
- Xanthine => Xanthosine 5'-phosphate. Xanthosine 5'-phosphate + Diphosphate <=> Xanthine + 5-Phospho-alpha-D-ribose 1-diphosphate (R02142, EC 2.4.2.22, 2.4.2.8). Catalysed by hypoxanthine phosphoribosyltransferase: hpt; xanthine phosphoribosyltransferase: gpt.
- Xanthosine 5'-phosphate => Xanthosine. Xanthosine 5'-phosphate + H2O <=> Xanthosine + Orthophosphate (R02719, EC 3.1.3.5). Catalysed by 5'-nucleotidase: nagD; 5'/3'-nucleotidase: surE; 5'-nucleotidase / UDP-sugar diphosphatase: ushA.
- Xanthosine <=> Xanthine. Xanthosine + Orthophosphate <=> Xanthine + alpha-D-Ribose 1-phosphate (R02297, EC 2.4.2.1). Catalysed by purine-nucleoside phosphorylase: deoD; purine/pyrimidine-nucleoside phosphorylase: ppnP.
- ATP => AMP. ATP + H2O <=> AMP + Diphosphate (R00087, EC 3.6.1.9). Catalysed by nucleoside triphosphate diphosphatase: mazG.
- ATP => dATP. ATP + Formate <=> dATP + CO2 + H2O (R11634, EC 1.1.98.6). Catalysed by ribonucleoside-triphosphate reductase (formate): nrdD (LOC22_13300).
- GTP => GMP. GTP + H2O <=> GMP + Diphosphate (R00426, EC 3.6.1.9). Catalysed by nucleoside triphosphate diphosphatase: mazG.
- GTP => dGTP. GTP + Formate <=> dGTP + CO2 + H2O (R11633, EC 1.1.98.6). Catalysed by ribonucleoside-triphosphate reductase (formate): nrdD.
- UTP => UMP. UTP + H2O <=> UMP + Diphosphate (R00662, EC 3.6.1.9). Catalysed by nucleoside triphosphate diphosphatase: mazG.
- UTP => dUTP. UTP + Formate <=> dUTP + CO2 + H2O (R11635, EC 1.1.98.6). Catalysed by ribonucleoside-triphosphate reductase (formate): nrdD.
- CTP => CMP. CTP + H2O <=> CMP + Diphosphate (R00515, EC 3.6.1.65, 3.6.1.9). Catalysed by nucleoside triphosphate diphosphatase: mazG; (d)CTP diphosphatase: LOC22_19365.
- CTP => dCTP. CTP + Formate <=> dCTP + CO2 + H2O (R11636, EC 1.1.98.6). Catalysed by ribonucleoside-triphosphate reductase (formate): nrdD.
- Guanosine <=> GMP. ATP + Guanosine <=> ADP + GMP (R01228, EC 2.7.1.73). Catalysed by inosine kinase: LOC22_16055.
- XTP => Xanthosine 5'-phosphate. XTP + H2O <=> Xanthosine 5'-phosphate + Diphosphate (R02720, EC 3.6.1.66). Catalysed by XTP/dITP diphosphohydrolase: LOC22_06930.
- dIDP <=> dITP. ATP + dIDP <=> ADP + dITP (R03530, EC 2.7.4.6). Catalysed by nucleoside-diphosphate kinase: ndk.
- dITP => 2'-Deoxyinosine 5'-phosphate. dITP + H2O <=> 2'-Deoxyinosine 5'-phosphate + Diphosphate (R03531, EC 3.6.1.66). Catalysed by XTP/dITP diphosphohydrolase: LOC22_06930.
- 2'-Deoxyinosine 5'-phosphate => Deoxyinosine. 2'-Deoxyinosine 5'-phosphate + H2O <=> Deoxyinosine + Orthophosphate (R12958, EC 3.1.3.5, 3.1.3.89). Catalysed by 5'-nucleotidase: nagD; 5'/3'-nucleotidase: surE; 5'-deoxynucleotidase: yfbR; 5'-nucleotidase / UDP-sugar diphosphatase: ushA.
- Deoxyinosine <=> Hypoxanthine. Deoxyinosine + Orthophosphate <=> Hypoxanthine + 2-Deoxy-D-ribose 1-phosphate (R02748, EC 2.4.2.1). Catalysed by purine-nucleoside phosphorylase: deoD.
- XTP => XDP. XTP + H2O <=> XDP + Orthophosphate (R12589, EC 3.6.1.73). Catalysed by inosine/xanthosine triphosphatase: yjjX (LOC22_14045).
- ITP => IDP. ITP + H2O <=> IDP + Orthophosphate (R00719, EC 3.6.1.73). Catalysed by inosine/xanthosine triphosphatase: yjjX.
- IDP <=> ITP. ATP + IDP <=> ADP + ITP (R00722, EC 2.7.4.6). Catalysed by nucleoside-diphosphate kinase: ndk.
- dAMP <=> dADP. ATP + dAMP <=> ADP + dADP (R01547, EC 2.7.4.3). Catalysed by adenylate kinase: adk.
- dAMP => Deoxyadenosine. dAMP + H2O <=> Deoxyadenosine + Orthophosphate (R02088, EC 3.1.3.5, 3.1.3.89). Catalysed by 5'-nucleotidase: nagD; 5'/3'-nucleotidase: surE; 5'-deoxynucleotidase: yfbR; 5'-nucleotidase / UDP-sugar diphosphatase: ushA.
- Deoxyadenosine => Deoxyinosine. Deoxyadenosine + H2O <=> Deoxyinosine + Ammonia (R02556, EC 3.5.4.4). Catalysed by adenosine deaminase: add.
- Deoxyadenosine <=> Adenine. Deoxyadenosine + Orthophosphate <=> Adenine + 2-Deoxy-D-ribose 1-phosphate (R02557, EC 2.4.2.1). Catalysed by purine-nucleoside phosphorylase: deoD.

Modules complete in this genome
- Adenine ribonucleotide biosynthesis, IMP => ADP,ATP (M00049)
- Guanine ribonucleotide biosynthesis, IMP => GDP,GTP (M00050)
- Pyrimidine ribonucleotide biosynthesis, UMP => UDP/UTP,CDP/CTP (M00052)
- Deoxyribonucleotide biosynthesis, ADP/GDP/CDP/UDP => dATP/dGTP/dCTP/dUTP (M00053)
- Pyrimidine deoxyribonucleotide biosynthesis, UDP => dTTP (M00938)
